Model Exported from COBRA Toolbox (emilpaulitz/PCM): Sulfur metabolism
Organism: an organism or community that the file does not name
3 reactions and 2 genes.

1. O3-acetyl-L-serine:hydrogen-sulfide 2-amino-2-carboxyethyltransferase;, EC 2.5.1.47
   Hydrosulfide + O-Acetyl-L-serine → Acetate + Cysteine  (chloroplast)
   Genes: EZV62_007722

2. adenylylsulfate sulfohydrolase, EC 3.6.2.1
   H2O, water + Adenosine 5-phosphosulfate → Adenosine 5-monophosphate + Sulfate + 2 H+, proton  (chloroplast)
   Genes: EZV62_027591
   Note: Imported from aragem model, gpr from Uniprot

3. succinyl-CoA:L-homoserine O-succinyltransferase, EC 2.3.1.46
   Homoserine + Succinyl-CoA ⇌ CoA + 4 H+, proton + O-Succinyl-L-homoserine  (chloroplast)
   Genes: unknown gene

Genes: EZV62_007722, EZV62_027591